# Biosynthesis of cofactors - Streptomyces violaceus (part 1 of 2)
KEGG pathway sjn01240
Organism: Streptomyces violaceus (Prokaryotes > Bacteria > Actinomycetota > Streptomyces)
Genes are placed on KEGG's reference pathway by orthology. The organism may not use every step.
Class: Pathway map

## Cobalamin biosynthesis, cobyrinate a,c-diamide => cobalamin (module M00122, complete in this genome)
(1) Cob(II)yrinate a,c diamide => Adenosyl cobyrinate a,c diamide. 2 ATP + 2 Cob(II)yrinate a,c diamide + [Reduced NADPH---hemoprotein reductase] <=> 2 Triphosphate + 2 Adenosyl cobyrinate a,c diamide + [Oxidized NADPH---hemoprotein reductase] (R12184, EC 2.5.1.17). Catalysed by cob(I)alamin adenosyltransferase: RI060_12760; cob(I)alamin adenosyltransferase: cobO (RI060_33040).
(2) Adenosyl cobyrinate a,c diamide => Adenosyl cobyrinate hexaamide. Adenosyl cobyrinate a,c diamide + 4 L-Glutamine + 4 ATP + 4 H2O <=> Adenosyl cobyrinate hexaamide + 4 L-Glutamate + 4 Orthophosphate + 4 ADP (R05225, EC 6.3.5.10). Catalysed by adenosylcobyric acid synthase: RI060_33050.
(3) Adenosyl cobyrinate hexaamide => Adenosyl cobinamide. ATP + Adenosyl cobyrinate hexaamide + (R)-1-Aminopropan-2-ol <=> ADP + Orthophosphate + Adenosyl cobinamide (R07302, EC 6.3.1.10). Catalysed by adenosylcobinamide-phosphate synthase: RI060_33055.
(4) Adenosyl cobinamide => Adenosyl cobinamide phosphate. Adenosyl cobinamide + ATP <=> Adenosyl cobinamide phosphate + ADP (R05221, EC 2.7.1.156). Catalysed by adenosylcobinamide kinase / adenosylcobinamide-phosphate guanylyltransferase: RI060_31060. Alternatively: Adenosyl cobinamide + GTP <=> Adenosyl cobinamide phosphate + GDP (R06558, EC 2.7.1.156). Catalysed by adenosylcobinamide kinase / adenosylcobinamide-phosphate guanylyltransferase: RI060_31060.
* Alternative to steps 3-4: Adenosyl cobyrinate hexaamide => Adenosyl cobinamide phosphate. Adenosyl cobyrinate hexaamide + D-1-Aminopropan-2-ol O-phosphate + ATP <=> Adenosyl cobinamide phosphate + ADP + Orthophosphate (R06529, EC 6.3.1.10). Catalysed by adenosylcobinamide-phosphate synthase: RI060_33055.
(5) Adenosyl cobinamide phosphate => Adenosine-GDP-cobinamide. Adenosyl cobinamide phosphate + GTP <=> Adenosine-GDP-cobinamide + Diphosphate (R05222, EC 2.7.7.62). Catalysed by adenosylcobinamide kinase / adenosylcobinamide-phosphate guanylyltransferase: RI060_31060.
(6) New starting compound: Dimethylbenzimidazole => N1-(5-Phospho-alpha-D-ribosyl)-5,6-dimethylbenzimidazole. Nicotinate D-ribonucleotide + Dimethylbenzimidazole <=> Nicotinate + N1-(5-Phospho-alpha-D-ribosyl)-5,6-dimethylbenzimidazole + H+ (R04148, EC 2.4.2.21). Catalysed by nicotinate-nucleotide--dimethylbenzimidazole phosphoribosyltransferase: cobT (RI060_31050), cobT (RI060_34705).
(7) N1-(5-Phospho-alpha-D-ribosyl)-5,6-dimethylbenzimidazole => alpha-Ribazole. N1-(5-Phospho-alpha-D-ribosyl)-5,6-dimethylbenzimidazole + H2O <=> alpha-Ribazole + Orthophosphate (R04594, EC 3.1.3.73). Catalysed by ribonuclease H / adenosylcobalamin/alpha-ribazole phosphatase: RI060_30175.
(8) Adenosine-GDP-cobinamide + alpha-Ribazole => Cobamide coenzyme. Cobamide coenzyme + GMP <=> Adenosine-GDP-cobinamide + alpha-Ribazole (R05223, EC 2.7.8.26). Catalysed by adenosylcobinamide-GDP ribazoletransferase: RI060_31035.

## Heme biosynthesis, bacteria, glutamyl-tRNA => coproporphyrin III => heme (module M00926, complete in this genome)
(1) L-Glutamyl-tRNA(Glu) => (S)-4-Amino-5-oxopentanoate. L-Glutamyl-tRNA(Glu) + NADPH + H+ <=> (S)-4-Amino-5-oxopentanoate + tRNA(Glu) + NADP+ (R04109, EC 1.2.1.70). Catalysed by glutamyl-tRNA reductase: RI060_17760.
(2) (S)-4-Amino-5-oxopentanoate => 5-Aminolevulinate. 5-Aminolevulinate <=> (S)-4-Amino-5-oxopentanoate (R02272, EC 5.4.3.8). Catalysed by glutamate-1-semialdehyde 2,1-aminomutase: hemL (RI060_17460), RI060_36300.
(3) 5-Aminolevulinate => Porphobilinogen. 2 5-Aminolevulinate <=> Porphobilinogen + 2 H2O (R00036, EC 4.2.1.24). Catalysed by porphobilinogen synthase: hemB (RI060_17740).
(4) Porphobilinogen => Hydroxymethylbilane. 4 Porphobilinogen + H2O <=> Hydroxymethylbilane + 4 Ammonia (R00084, EC 2.5.1.61). Catalysed by hydroxymethylbilane synthase: hemC (RI060_17755), hemC (RI060_41215).
(5) Hydroxymethylbilane => Uroporphyrinogen III. Hydroxymethylbilane <=> Uroporphyrinogen III + H2O (R03165, EC 4.2.1.75). Catalysed by uroporphyrinogen-III synthase: RI060_26010; uroporphyrinogen III methyltransferase / synthase: RI060_17750.
(6) Uroporphyrinogen III => Coproporphyrinogen III. Uroporphyrinogen III <=> Coproporphyrinogen III + 4 CO2 (R03197, EC 4.1.1.37). Catalysed by uroporphyrinogen decarboxylase: hemE (RI060_09375).
(7) Coproporphyrinogen III => Coproporphyrin III. Coproporphyrinogen III + 3 Oxygen <=> Coproporphyrin III + 3 Hydrogen peroxide (R04178, EC 1.3.3.15). Catalysed by protoporphyrinogen/coproporphyrinogen III oxidase: RI060_04445, hemG (RI060_09340).
(8) Coproporphyrin III => Fe-coproporphyrin III. Fe-coproporphyrin III + 2 H+ <=> Coproporphyrin III + Fe2+ (R11329, EC 4.99.1.9). Catalysed by protoporphyrin/coproporphyrin ferrochelatase: RI060_10340.
(9) Fe-coproporphyrin III => Heme. Fe-coproporphyrin III + 2 Hydrogen peroxide <=> Heme + 2 CO2 + 4 H2O (R11522, EC 1.3.98.5). Catalysed by hydrogen peroxide-dependent heme synthase: hemQ (RI060_09335).

## Siroheme biosynthesis, glutamyl-tRNA => siroheme (module M00846, complete in this genome)
(1) L-Glutamyl-tRNA(Glu) => (S)-4-Amino-5-oxopentanoate. Reaction R04109 (RI060_17760), as in step 1 of module M00926.
(2) (S)-4-Amino-5-oxopentanoate => 5-Aminolevulinate. Reaction R02272 (hemL, RI060_36300), as in step 2 of module M00926.
(3) 5-Aminolevulinate => Porphobilinogen. Reaction R00036 (hemB), as in step 3 of module M00926.
(4) Porphobilinogen => Hydroxymethylbilane. Reaction R00084 (hemC), as in step 4 of module M00926.
(5) Hydroxymethylbilane => Uroporphyrinogen III. Reaction R03165 (RI060_26010, RI060_17750), as in step 5 of module M00926.
(6) Uroporphyrinogen III => Precorrin 2. 2 S-Adenosyl-L-methionine + Uroporphyrinogen III <=> 2 S-Adenosyl-L-homocysteine + Precorrin 2 (R03194, EC 2.1.1.107). Catalysed by uroporphyrin-III C-methyltransferase / precorrin-2 dehydrogenase / sirohydrochlorin ferrochelatase: cobA (RI060_34710); uroporphyrinogen III methyltransferase / synthase: RI060_17750.
(7) Precorrin 2 => Sirohydrochlorin. Precorrin 2 + NAD+ <=> Sirohydrochlorin + NADH + H+ (R03947, EC 1.3.1.76). Catalysed by uroporphyrin-III C-methyltransferase / precorrin-2 dehydrogenase / sirohydrochlorin ferrochelatase: cobA.
(8) Sirohydrochlorin => Siroheme. Siroheme + 2 H+ <=> Fe2+ + Sirohydrochlorin (R02864, EC 4.99.1.4). Catalysed by uroporphyrin-III C-methyltransferase / precorrin-2 dehydrogenase / sirohydrochlorin ferrochelatase: cobA.

## Menaquinone biosynthesis, futalosine pathway (module M00930, complete in this genome)
(1) Chorismate => 3-[(1-Carboxyvinyl)oxy]benzoate. Chorismate <=> 3-[(1-Carboxyvinyl)oxy]benzoate + H2O (R10666, EC 4.2.1.151). Catalysed by chorismate dehydratase: RI060_17260.
(2) 3-[(1-Carboxyvinyl)oxy]benzoate => 6-Amino-6-deoxyfutalosine. S-Adenosyl-L-methionine + 3-[(1-Carboxyvinyl)oxy]benzoate + H2O <=> 6-Amino-6-deoxyfutalosine + L-Methionine + HCO3- (R10667, EC 2.5.1.120). Catalysed by aminodeoxyfutalosine synthase: mqnE (RI060_17345).
(3) 6-Amino-6-deoxyfutalosine => Futalosine. 6-Amino-6-deoxyfutalosine + H2O <=> Futalosine + Ammonia (R10695, EC 3.5.4.40). Catalysed by aminodeoxyfutalosine deaminase: RI060_11235.
(4) Futalosine => Dehypoxanthine futalosine. Futalosine + H2O <=> Dehypoxanthine futalosine + Hypoxanthine (R08587, EC 3.2.2.26). Catalysed by futalosine hydrolase: RI060_23645.
(5) Dehypoxanthine futalosine => Cyclic dehypoxanthine futalosine. Dehypoxanthine futalosine + S-Adenosyl-L-methionine <=> Cyclic dehypoxanthine futalosine + 5'-Deoxyadenosine + L-Methionine (R08588, EC 1.21.98.1). Catalysed by cyclic dehypoxanthinyl futalosine synthase: mqnC (RI060_16920).
(6) Cyclic dehypoxanthine futalosine => 1,4-Dihydroxy-6-naphthoate. Cyclic dehypoxanthine futalosine <=> 1,4-Dihydroxy-6-naphthoate + Glycerone (R08589, EC 4.1.99.29). Catalysed by 5,8-dihydroxy-2-naphthoate synthase: RI060_23640.

## Pyrimidine ribonucleotide biosynthesis, UMP => UDP/UTP,CDP/CTP (module M00052, complete in this genome)
(1) UMP <=> UDP. ATP + UMP <=> ADP + UDP (R00158, EC 2.7.4.22). Catalysed by uridylate kinase: pyrH (RI060_11425).
(2) UDP <=> UTP. ATP + UDP <=> ADP + UTP (R00156, EC 2.7.4.6). Catalysed by nucleoside-diphosphate kinase: ndk (RI060_27985).
(3) UTP => CTP. ATP + UTP + Ammonia <=> ADP + Orthophosphate + CTP (R00571, EC 6.3.4.2). Catalysed by CTP synthase: RI060_33485. Alternatively: ATP + UTP + L-Glutamine + H2O <=> ADP + Orthophosphate + CTP + L-Glutamate (R00573, EC 6.3.4.2). Catalysed by CTP synthase: RI060_33485.
(4) CTP <=> CDP. ATP + CDP <=> ADP + CTP (R00570, EC 2.7.4.6). Catalysed by nucleoside-diphosphate kinase: ndk.

## NAD biosynthesis, aspartate => quinolinate => NAD (module M00115, complete in this genome)
(1) L-Aspartate => Iminoaspartate. L-Aspartate + Oxygen <=> Iminoaspartate + Hydrogen peroxide (R00481, EC 1.4.3.16). Catalysed by L-aspartate oxidase: RI060_18055.
(2) Iminoaspartate => Quinolinate. Quinolinate + 2 H2O + Orthophosphate <=> Iminoaspartate + Glycerone phosphate (R04292, EC 2.5.1.72). Catalysed by quinolinate synthase: nadA (RI060_31125).
(3) Quinolinate => Nicotinate D-ribonucleotide. Nicotinate D-ribonucleotide + Diphosphate + CO2 <=> Quinolinate + 5-Phospho-alpha-D-ribose 1-diphosphate (R03348, EC 2.4.2.19). Catalysed by nicotinate-nucleotide pyrophosphorylase (carboxylating): nadC (RI060_00385), nadC (RI060_18050).
(4) Nicotinate D-ribonucleotide => Deamino-NAD+. ATP + Nicotinate D-ribonucleotide <=> Diphosphate + Deamino-NAD+ (R03005, EC 2.7.7.18). Catalysed by nicotinate-nucleotide adenylyltransferase: nadD (RI060_28175).
(5) Deamino-NAD+ => NAD+. ATP + Deamino-NAD+ + L-Glutamine + H2O <=> AMP + Diphosphate + NAD+ + L-Glutamate (R00257, EC 6.3.5.1). Catalysed by NAD+ synthase (glutamine-hydrolysing): RI060_30545.

## Pantothenate biosynthesis, valine/L-aspartate => pantothenate (module M00119, complete in this genome)
(1) L-Valine <=> 3-Methyl-2-oxobutanoic acid. L-Valine + 2-Oxoglutarate <=> 3-Methyl-2-oxobutanoic acid + L-Glutamate (R01214, EC 2.6.1.42). Catalysed by branched-chain amino acid aminotransferase: RI060_11905, RI060_34775.
(2) 3-Methyl-2-oxobutanoic acid => 2-Dehydropantoate. 5,10-Methylenetetrahydrofolate + 3-Methyl-2-oxobutanoic acid + H2O <=> Tetrahydrofolate + 2-Dehydropantoate (R01226, EC 2.1.2.11). Catalysed by 3-methyl-2-oxobutanoate hydroxymethyltransferase: panB (RI060_30510).
(3) 2-Dehydropantoate => (R)-Pantoate. (R)-Pantoate + NADP+ <=> 2-Dehydropantoate + NADPH + H+ (R02472, EC 1.1.1.169). Catalysed by 2-dehydropantoate 2-reductase: RI060_06890, RI060_08420, RI060_29850.
(4) New starting compound: L-Aspartate => beta-Alanine. L-Aspartate <=> beta-Alanine + CO2 (R00489, EC 4.1.1.11). Catalysed by aspartate 1-decarboxylase: RI060_04365.
(5) (R)-Pantoate + beta-Alanine => Pantothenate. ATP + (R)-Pantoate + beta-Alanine <=> AMP + Diphosphate + Pantothenate (R02473, EC 6.3.2.1). Catalysed by pantoate--beta-alanine ligase: panC (RI060_18060).

## Coenzyme A biosynthesis, pantothenate => CoA (module M00120, complete in this genome)
(1) Pantothenate => D-4'-Phosphopantothenate. ATP + Pantothenate <=> ADP + D-4'-Phosphopantothenate (R03018, EC 2.7.1.33). Catalysed by type I pantothenate kinase: coaA (RI060_16100); type III pantothenate kinase: RI060_18045.
(2) D-4'-Phosphopantothenate => (R)-4'-Phosphopantothenoyl-L-cysteine. CTP + D-4'-Phosphopantothenate + L-Cysteine <=> CMP + Diphosphate + (R)-4'-Phosphopantothenoyl-L-cysteine (R04231, EC 6.3.2.5). Catalysed by phosphopantothenoylcysteine decarboxylase / phosphopantothenate---cysteine ligase: coaBC (RI060_35155).
(3) (R)-4'-Phosphopantothenoyl-L-cysteine => Pantetheine 4'-phosphate. (R)-4'-Phosphopantothenoyl-L-cysteine <=> Pantetheine 4'-phosphate + CO2 (R03269, EC 4.1.1.36). Catalysed by phosphopantothenoylcysteine decarboxylase / phosphopantothenate---cysteine ligase: coaBC.
(4) Pantetheine 4'-phosphate => Dephospho-CoA. ATP + Pantetheine 4'-phosphate <=> Diphosphate + Dephospho-CoA (R03035, EC 2.7.7.3). Catalysed by pantetheine-phosphate adenylyltransferase: coaD (RI060_11645).
(5) Dephospho-CoA => CoA. ATP + Dephospho-CoA <=> ADP + CoA (R00130, EC 2.7.1.24). Catalysed by dephospho-CoA kinase: coaE (RI060_32085).

## Biotin biosynthesis, pimeloyl-ACP/CoA => biotin (module M00123, complete in this genome)
(1) Pimeloyl-[acyl-carrier protein] => 8-Amino-7-oxononanoate. Pimeloyl-[acyl-carrier protein] + L-Alanine <=> 8-Amino-7-oxononanoate + Acyl-carrier protein + CO2 (R10124, EC 2.3.1.47). Catalysed by 8-amino-7-oxononanoate synthase: RI060_36465.
(2) New starting compound: Pimeloyl-CoA => 8-Amino-7-oxononanoate. Pimeloyl-CoA + L-Alanine <=> 8-Amino-7-oxononanoate + CoA + CO2 (R03210, EC 2.3.1.47). Catalysed by 8-amino-7-oxononanoate synthase: RI060_36465.
(3) 8-Amino-7-oxononanoate => 7,8-Diaminononanoate. S-Adenosyl-L-methionine + 8-Amino-7-oxononanoate <=> S-Adenosyl-4-methylthio-2-oxobutanoate + 7,8-Diaminononanoate (R03231, EC 2.6.1.62). Catalysed by adenosylmethionine---8-amino-7-oxononanoate aminotransferase: RI060_36455.
(4) 7,8-Diaminononanoate => Dethiobiotin. ATP + 7,8-Diaminononanoate + CO2 <=> ADP + Orthophosphate + Dethiobiotin (R03182, EC 6.3.3.3). Catalysed by dethiobiotin synthetase: bioD (RI060_36450).
(5) Dethiobiotin => Biotin. Dethiobiotin + Sulfur donor + 2 S-Adenosyl-L-methionine + 2 e- + 2 H+ <=> Biotin + 2 L-Methionine + 2 5'-Deoxyadenosine (R01078, EC 2.8.1.6). Catalysed by biotin synthase: bioB (RI060_36460).

## Adenine ribonucleotide biosynthesis, IMP => ADP,ATP (module M00049, complete in this genome)
(1) IMP => N6-(1,2-Dicarboxyethyl)-AMP. GTP + IMP + L-Aspartate <=> GDP + Orthophosphate + N6-(1,2-Dicarboxyethyl)-AMP (R01135, EC 6.3.4.4). Catalysed by adenylosuccinate synthase: RI060_19055.
(2) N6-(1,2-Dicarboxyethyl)-AMP => AMP. N6-(1,2-Dicarboxyethyl)-AMP <=> Fumarate + AMP (R01083, EC 4.3.2.2). Catalysed by adenylosuccinate lyase: purB (RI060_36245).
(3) AMP => ADP. ATP + AMP <=> 2 ADP (R00127, EC 2.7.4.3). Catalysed by adenylate kinase: RI060_16205.
(4) ADP => ATP. ATP + NDP <=> ADP + Nucleoside triphosphate (R00331, EC 2.7.4.6). Catalysed by nucleoside-diphosphate kinase: ndk.

## Lipoic acid biosynthesis, plants and bacteria, octanoyl-ACP => dihydrolipoyl-E2/H (module M00881, complete in this genome)
(1) Octanoyl-[acp] => [Lipoyl-carrier protein E2]-N6-octanoyl-L-lysine. Octanoyl-[acp] + Lipoyl-carrier protein E2 <=> [Lipoyl-carrier protein E2]-N6-octanoyl-L-lysine + Acyl-carrier protein (R12427, EC 2.3.1.181). Catalysed by lipoyl(octanoyl) transferase: lipB (RI060_30930).
(2) [Lipoyl-carrier protein E2]-N6-octanoyl-L-lysine => Enzyme N6-(dihydrolipoyl)lysine. [Lipoyl-carrier protein E2]-N6-octanoyl-L-lysine + [Fe-S] cluster scaffold protein carrying a [4Fe-4S]2+ cluster + 2 S-Adenosyl-L-methionine + 2 Reduced [2Fe-2S] ferredoxin + 8 H+ <=> Enzyme N6-(dihydrolipoyl)lysine + [Fe-S] cluster scaffold protein + 2 Hydrogen sulfide + 4 Fe2+ + 2 L-Methionine + 2 5'-Deoxyadenosine + 2 Oxidized [2Fe-2S] ferredoxin (R12423, EC 2.8.1.8). Catalysed by lipoyl synthase: lipA (RI060_30925).
(3) From the substrate of step 1: Octanoyl-[acp] => [Glycine cleavage system H]-N6-octanoyl-L-lysine. Octanoyl-[acp] + Glycine cleavage system H <=> [Glycine cleavage system H]-N6-octanoyl-L-lysine + Acyl-carrier protein (R12428, EC 2.3.1.181). Catalysed by lipoyl(octanoyl) transferase: lipB.
(4) [Glycine cleavage system H]-N6-octanoyl-L-lysine => Dihydrolipoylprotein. [Glycine cleavage system H]-N6-octanoyl-L-lysine + [Fe-S] cluster scaffold protein carrying a [4Fe-4S]2+ cluster + 2 S-Adenosyl-L-methionine + 2 Reduced [2Fe-2S] ferredoxin + 8 H+ <=> Dihydrolipoylprotein + [Fe-S] cluster scaffold protein + 2 Hydrogen sulfide + 4 Fe2+ + 2 L-Methionine + 2 5'-Deoxyadenosine + 2 Oxidized [2Fe-2S] ferredoxin (R12424, EC 2.8.1.8). Catalysed by lipoyl synthase: lipA.

## Cobalamin biosynthesis, anaerobic, uroporphyrinogen III => sirohydrochlorin => cobyrinate a,c-diamide (module M00924, partly present)
(1) Uroporphyrinogen III => Precorrin 2. Reaction R03194 (cobA, RI060_17750), as in step 6 of module M00846.
(2) Precorrin 2 => Sirohydrochlorin. Reaction R03947 (cobA), as in step 7 of module M00846.
(3) Sirohydrochlorin => Cobalt-sirohydrochlorin. Sirohydrochlorin + Cobalt ion <=> Cobalt-sirohydrochlorin + 2 H+ (R05807, EC 4.99.1.3). Catalysed by sirohydrochlorin cobaltochelatase: RI060_33025.
(4) Cobalt-sirohydrochlorin => Cobalt-factor III. Cobalt-sirohydrochlorin + S-Adenosyl-L-methionine <=> Cobalt-factor III + S-Adenosyl-L-homocysteine (R05808, EC 2.1.1.151). Catalysed by precorrin-2 C20-methyltransferase / precorrin-3B C17-methyltransferase: RI060_01525.
(5) Cobalt-factor III => Cobalt-precorrin 4. S-Adenosyl-L-methionine + Cobalt-factor III + Reduced acceptor <=> S-Adenosyl-L-homocysteine + Cobalt-precorrin 4 + Acceptor (R11580, EC 2.1.1.272). Catalysed by cobalt-precorrin 5A hydrolase / cobalt-factor III methyltransferase / precorrin-3B C17-methyltransferase: RI060_33030.
(6) Cobalt-precorrin 4 => Cobalt-precorrin 5A. Cobalt-precorrin 4 + S-Adenosyl-L-methionine <=> Cobalt-precorrin 5A + S-Adenosyl-L-homocysteine (R05810, EC 2.1.1.271). Catalysed by precorrin-4/cobalt-precorrin-4 C11-methyltransferase: cobM (RI060_01540).
(7) Cobalt-precorrin 5A => Cobalt-precorrin 5B. Cobalt-precorrin 5A + H2O <=> Cobalt-precorrin 5B + Acetaldehyde (R07772, EC 3.7.1.12). Catalysed by cobalt-precorrin 5A hydrolase / cobalt-factor III methyltransferase / precorrin-3B C17-methyltransferase: RI060_33030.
(8) Cobalt-precorrin 5B => Cobalt-precorrin 6. Cobalt-precorrin 5B + S-Adenosyl-L-methionine <=> Cobalt-precorrin 6 + S-Adenosyl-L-homocysteine (R07773, EC 2.1.1.195). Catalysed by cobalt-precorrin-5B (C1)-methyltransferase: RI060_01535.
(9) Cobalt-precorrin 6 => Cobalt-dihydro-precorrin 6. Cobalt-precorrin 6 + NADH + H+ <=> Cobalt-dihydro-precorrin 6 + NAD+ (R05812, EC 1.3.1.106). Catalysed by precorrin-6A/cobalt-precorrin-6A reductase: RI060_01530.
(10) Cobalt-dihydro-precorrin 6 => Cobalt-precorrin 7. Cobalt-dihydro-precorrin 6 + S-Adenosyl-L-methionine <=> Cobalt-precorrin 7 + S-Adenosyl-L-homocysteine + CO2 (R07774, EC 2.1.1.196). Catalysed by precorrin-6B C5,15-methyltransferase / cobalt-precorrin-6B C5,C15-methyltransferase: cbiE (RI060_01545), cbiE (RI060_34700).
(11) Cobalt-precorrin 7 => Cobalt-precorrin 8. Cobalt-precorrin 7 + S-Adenosyl-L-methionine <=> Cobalt-precorrin 8 + S-Adenosyl-L-homocysteine (R07775, EC 2.1.1.289). Catalysed by precorrin-6B C5,15-methyltransferase / cobalt-precorrin-6B C5,C15-methyltransferase: cbiE.
(12) Cobalt-precorrin 8 <=> Cobyrinate (R05814, EC 5.4.99.60). Catalysed by precorrin-8X/cobalt-precorrin-8 methylmutase: RI060_01520.
(13) Cobyrinate => Cob(II)yrinate a,c diamide. Cobyrinate + 2 L-Glutamine + 2 ATP + 2 H2O <=> Cob(II)yrinate a,c diamide + 2 L-Glutamate + 2 ADP + 2 Orthophosphate (R05815, EC 6.3.5.11). Catalysed by cobyrinic acid a,c-diamide synthase: RI060_33035.

## Cobalamin biosynthesis, aerobic, uroporphyrinogen III => precorrin 2 => cobyrinate a,c-diamide (module M00925, partly present)
(1) Uroporphyrinogen III => Precorrin 2. Reaction R03194 (cobA, RI060_17750), as in step 6 of module M00846.
(2) Precorrin 2 => Precorrin 3A. S-Adenosyl-L-methionine + Precorrin 2 <=> S-Adenosyl-L-homocysteine + Precorrin 3A + H+ (R03948, EC 2.1.1.130). Catalysed by precorrin-2 C20-methyltransferase / precorrin-3B C17-methyltransferase: RI060_01525.
(3) Precorrin 3A => Precorrin 3B. Precorrin 3A + Oxygen + NADH + H+ <=> Precorrin 3B + NAD+ + H2O (R05217, EC 1.14.13.83). Catalysed by precorrin-3B synthase: cobG (RI060_01515).
(4) Precorrin 3B => Precorrin 4. S-Adenosyl-L-methionine + Precorrin 3B <=> S-Adenosyl-L-homocysteine + Precorrin 4 (R05180, EC 2.1.1.131). Catalysed by precorrin-2 C20-methyltransferase / precorrin-3B C17-methyltransferase: RI060_01525; cobalt-precorrin 5A hydrolase / cobalt-factor III methyltransferase / precorrin-3B C17-methyltransferase: RI060_33030.
(5) Precorrin 4 => Precorrin 5. S-Adenosyl-L-methionine + Precorrin 4 <=> S-Adenosyl-L-homocysteine + Precorrin 5 (R05181, EC 2.1.1.133). Catalysed by precorrin-4/cobalt-precorrin-4 C11-methyltransferase: cobM.
(6) Precorrin 5 => Precorrin 6X. Precorrin 6X + Acetate + S-Adenosyl-L-homocysteine <=> Precorrin 5 + S-Adenosyl-L-methionine + H2O (R05219, EC 2.1.1.152). Catalysed by precorrin-6A synthase: cobF (RI060_05395).
(7) Precorrin 6X => Precorrin 6Y. Precorrin 6Y + NADP+ <=> Precorrin 6X + NADPH + H+ (R05150, EC 1.3.1.54). Catalysed by precorrin-6A/cobalt-precorrin-6A reductase: RI060_01530.
(8) Precorrin 6Y => Precorrin 8X. 2 S-Adenosyl-L-methionine + Precorrin 6Y <=> 2 S-Adenosyl-L-homocysteine + Precorrin 8X + CO2 (R05149, EC 2.1.1.132). Catalysed by precorrin-6B C5,15-methyltransferase / cobalt-precorrin-6B C5,C15-methyltransferase: cbiE.
(9) Precorrin 8X <=> Hydrogenobyrinate (R05177, EC 5.4.99.61). Catalysed by precorrin-8X/cobalt-precorrin-8 methylmutase: RI060_01520.
(10) Hydrogenobyrinate => Hydrogenobyrinate a,c diamide. Hydrogenobyrinate + 2 L-Glutamine + 2 ATP + 2 H2O <=> Hydrogenobyrinate a,c diamide + 2 Orthophosphate + 2 L-Glutamate + 2 ADP (R05224, EC 6.3.5.9). Catalysed by cobyrinic acid a,c-diamide synthase: RI060_33035.
(11) Hydrogenobyrinate a,c diamide => Cob(II)yrinate a,c diamide. Hydrogenobyrinate a,c diamide + Cobalt ion + ATP + H2O <=> Cob(II)yrinate a,c diamide + Orthophosphate + ADP + H+ (R05227, EC 6.6.1.2). Catalysed by cobaltochelatase CobN: cobN (RI060_01510).

## Heme biosynthesis, plants and bacteria, glutamate => heme (module M00121, partly present)
(1) L-Glutamate => L-Glutamyl-tRNA(Glu). tRNA(Glu) + L-Glutamate + ATP <=> L-Glutamyl-tRNA(Glu) + Diphosphate + AMP (R05578, EC 6.1.1.17). Catalysed by glutamyl-tRNA synthetase: gltX (RI060_11780).
(2) L-Glutamyl-tRNA(Glu) => (S)-4-Amino-5-oxopentanoate. Reaction R04109 (RI060_17760), as in step 1 of module M00926.
(3) (S)-4-Amino-5-oxopentanoate => 5-Aminolevulinate. Reaction R02272 (hemL, RI060_36300), as in step 2 of module M00926.
(4) 5-Aminolevulinate => Porphobilinogen. Reaction R00036 (hemB), as in step 3 of module M00926.
(5) Porphobilinogen => Hydroxymethylbilane. Reaction R00084 (hemC), as in step 4 of module M00926.
(6) Hydroxymethylbilane => Uroporphyrinogen III. Reaction R03165 (RI060_26010, RI060_17750), as in step 5 of module M00926.
(7) Uroporphyrinogen III => Coproporphyrinogen III. Reaction R03197 (hemE), as in step 6 of module M00926.
(8) Coproporphyrinogen III => Protoporphyrinogen IX. Reaction R03220 or R06895. No gene is listed for this step.
(9) Protoporphyrinogen IX => Protoporphyrin. Protoporphyrinogen IX + 3 Oxygen <=> Protoporphyrin + 3 Hydrogen peroxide (R03222, EC 1.3.3.4). Catalysed by protoporphyrinogen/coproporphyrinogen III oxidase: RI060_04445, hemG.
(10) Protoporphyrin => Heme. Protoporphyrin + Fe2+ <=> Heme + 2 H+ (R00310, EC 4.98.1.1). Catalysed by protoporphyrin/coproporphyrin ferrochelatase: RI060_10340.

## Riboflavin biosynthesis, plants and bacteria, GTP => riboflavin/FMN/FAD (module M00125, partly present)
(1) GTP => 2,5-Diamino-6-(5-phospho-D-ribosylamino)pyrimidin-4(3H)-one. GTP + 4 H2O <=> Formate + 2,5-Diamino-6-(5-phospho-D-ribosylamino)pyrimidin-4(3H)-one + 2 Orthophosphate (R00425, EC 3.5.4.25). Catalysed by GTP cyclohydrolase II: ribA (RI060_06480), ribA (RI060_22520); 3,4-dihydroxy 2-butanone 4-phosphate synthase / GTP cyclohydrolase II: ribA (RI060_06480), RI060_35300.
(2) 2,5-Diamino-6-(5-phospho-D-ribosylamino)pyrimidin-4(3H)-one => 5-Amino-6-(5'-phosphoribosylamino)uracil. Reaction R03459. No gene is listed for this step.
